Glyoxylate and dicarboxylate metabolism in Lacticaseibacillus rhamnosus
Subsystem of Lactobacillus rhamnosus strain Lrh8 (Tjmoutinho/Lactobacillus), a genome-scale metabolic model of Lacticaseibacillus rhamnosus. It holds 8 reactions and 8 genes.
The model file names no subsystems; reactions are grouped by the subsystem or pathway that their identifiers have in BiGG, VMH, KEGG or MetaCyc, so a group may be only a fragment of its pathway.

- NAD + Glycerate ⇌ NADH + H+ + Tartronate semialdehyde in the cytosol. (R)-Glycerate:NAD+ oxidoreductase (EC 1.1.1.60), encoded by 47715_._138_._peg_._1571 or 47715_._138_._peg_._1571.
- NADP + Glycerate ⇌ NADPH + H+ + Tartronate semialdehyde in the cytosol. (R)-Glycerate:NADP+ oxidoreductase (EC 1.1.1.60), encoded by 47715_._138_._peg_._1571 or 47715_._138_._peg_._1571.
- NAD + Glycine + Tetrahydrofolate ⇌ NADH + CO2 + NH3 + 5-10-Methylenetetrahydrofolate in the cytosol. glycine synthase (EC 1.4.4.2, 1.8.1.4, 2.1.2.10), encoded by 47715_._138_._peg_._2806.
- 4-Hydroxy-2-oxoglutarate ⇌ Pyruvate + Glyoxalate in the cytosol. 4-hydroxy-2-oxoglutarate glyoxylate-lyase (pyruvate-forming) (EC 4.1.3.16, 4.1.3.42), encoded by ((47715_._138_._peg_._489 or 47715_._138_._peg_._497) and 47715_._138_._peg_._489) or 47715_._138_._peg_._489.
- NADP + Glycolate ⇌ NADPH + Glyoxalate + H+ in the cytosol. Glycolate:NADP+ oxidoreductase (EC 1.1.1.26, 1.1.1.79), encoded by 47715_._138_._peg_._1042 and 47715_._138_._peg_._1042.
- NAD + Glycolate ⇌ NADH + Glyoxalate + H+ in the cytosol. Glycolate:NAD+ oxidoreductase (EC 1.1.1.26, 1.1.1.29, 1.1.99.14), encoded by (47715_._138_._peg_._1042 and 47715_._138_._peg_._1042) or 47715_._138_._peg_._1042.
- H2O + 2-Phosphoglycolate → Phosphate + Glycolate in the cytosol. 2-Phosphoglycolate phosphohydrolase (EC 3.1.3.18), encoded by 47715_._138_._peg_._1207.
- H+ + Hydroxypyruvate ⇌ CO2 + Glycolaldehyde in the cytosol. hydroxypyruvate carboxy-lyase (glycolaldehyde-forming) (EC 4.1.1.40), encoded by 47715_._138_._peg_._2204 or 47715_._138_._peg_._2205.